One subsystem of AGORA2 Bacillus subtilis subsp subtilis str BAB 1, a genome-scale metabolic model of Bacillus subtilis subsp subtilis str BAB 1, version 2.01: 10 reactions and 12 genes.

1. glutamate-1-semialdehyde aminotransferase, EC 5.4.3.8
   L-Glutamate 1-semialdehyde <=> 5-Amino-4-oxopentanoate  (cytosol)
   Genes: I653_RS04490 or I653_RS13205
   MetaNetX MNXR2422

2. Porphobilinogen Synthase, EC 4.2.1.24
   2 5-Amino-4-oxopentanoate => 2 Water + proton + Porphobilinogen  (cytosol)
   Genes: I653_RS13210
   Rhea 24067; KEGG R00036; MetaNetX MNXR103095

3. Hydroxymethylbilane Synthase, EC 2.5.1.61, 4.3.1.8
   Water + 4 Porphobilinogen => Hydroxymethylbilane + 4 Ammonium  (cytosol)
   Genes: I653_RS13220
   Rhea 13188; KEGG R00084; MetaNetX MNXR100658

4. Uroporphyrinogen-Iii Synthase, EC 4.2.1.75
   Hydroxymethylbilane => Water + Uroporphyrinogen III  (cytosol)
   Genes: I653_RS13215 or I653_RS01810
   KEGG R03165; MetaNetX MNXR105139

5. Uroporphyrinogen Decarboxylase (Uroporphyrinogen Iii), EC 4.1.1.37
   4 proton + Uroporphyrinogen III => 4 Carbon dioxide + Coproporphyrinogen III  (cytosol)
   Genes: I653_RS05305
   KEGG R03197; MetaNetX MNXR105140

6. Coproporphyrinogen Oxidase (O2 Required), EC 1.3.3.3
   Coproporphyrinogen III + 2 proton + O2 => 2 Carbon dioxide + 2 Water + Protoporphyrinogen IX  (cytosol)
   Genes: I653_RS12150
   Rhea 18260; KEGG R03220; MetaNetX MNXR96880

7. protoporphyrin hydrolase, EC 1.3.3.4
   3 O2 + 2 Protoporphyrinogen IX => 6 Water + 2 Protoporphyrin  (cytosol)
   Genes: I653_RS05315
   MetaNetX MNXR69777

8. Ferrochelatase, Cytosol
   Fe2+ + Protoporphyrin => 2 proton + Protoheme  (cytosol)
   Genes: I653_RS05310
   MetaNetX MNXR70157

9. Heme O synthase, EC 2.5.1.-
   Farnesyl diphosphate + Water + Protoheme => Heme O + Diphosphate  (cytosol)
   Genes: I653_RS07720 or I653_RS06310
   MetaNetX MNXR83103

10. uroporphyrinogen decarboxylase (uroporphyrinogen I), EC 4.1.1.37
   UroporphyrinogenI + 4 proton => 4 Carbon dioxide + Coproporphyrinogen I  (cytosol)
   Genes: I653_RS05305
   MetaNetX MNXR5289

Subsystem: Heme synthesis